A KEGG organism pathway
Organism: Butyrate-producing bacterium SM4/1 (Prokaryotes > Bacteria > Clostridia > unclassified Eubacteriales)
Derived from the reference map by orthology, which does not show that the pathway is active here.
Only part of this genome's gene assignments is listed here.

[Reactions]
* L-Citrulline + L-Aspartate => N-(L-Arginino)succinate. ATP + L-Citrulline + L-Aspartate <=> AMP + Diphosphate + N-(L-Arginino)succinate (R01954, EC 6.3.4.5). Catalysed by argininosuccinate synthase: CL3_24400.
* Ammonia => L-Glutamine. ATP + L-Glutamate + Ammonia <=> ADP + Orthophosphate + L-Glutamine (R00253, EC 6.3.1.2). Catalysed by glutamine synthetase: CL3_26270.
* L-Glutamine => Carbamoyl phosphate. 2 ATP + L-Glutamine + HCO3- + H2O <=> 2 ADP + Orthophosphate + L-Glutamate + Carbamoyl phosphate (R00575, EC 6.3.5.5). Catalysed by carbamoyl-phosphate synthase small subunit: CL3_02360.
* L-Glutamine => Ammonia. L-Glutamine + H2O <=> L-Glutamate + Ammonia (R00256, EC 3.5.1.2, 6.3.5.5). Catalysed by glutaminase: CL3_18620; carbamoyl-phosphate synthase small subunit: CL3_02360.

This pathway is Arginine biosynthesis - Butyrate-producing bacterium SM4/1.
KEGG pathway bprm00220
Class: Metabolism > Amino acid metabolism
